KBase model GCF_000738435.1: Citrate cycle (TCA cycle)
Organism: Planktomarina temperata RCA23
11 reactions and 9 genes.
The model file names no subsystems; reactions are grouped by the subsystem or pathway that their identifiers have in BiGG, VMH, KEGG or MetaCyc, so a group may be only a fragment of its pathway.

1. (S)-malate:NAD+ oxidoreductase (rxn00248_c0), EC 1.1.1.299, 1.1.1.37
   NAD + L-Malate <=> NADH + Oxaloacetate + H+  (cytosol)
   Genes: RCA23_RS07140

2. acetyl-CoA:oxaloacetate C-acetyltransferase (thioester-hydrolysing) (rxn00256_c0), EC 2.3.3.1, 2.3.3.16, 2.3.3.3
   H2O + Acetyl-CoA + Oxaloacetate => CoA + H+ + Citrate  (cytosol)
   Genes: RCA23_RS07595

3. citrate hydro-lyase (cis-aconitate-forming) (rxn00974_c0), EC 4.2.1.3, 4.2.1.4
   Citrate <=> H2O + cis-Aconitate  (cytosol)
   Genes: RCA23_RS09340

4. isocitrate hydro-lyase (cis-aconitate-forming) (rxn01388_c0), EC 4.2.1.3
   Isocitrate <=> H2O + cis-Aconitate  (cytosol)
   Genes: RCA23_RS09340

5. Succinate:CoA ligase (ADP-forming) (rxn00285_c0), EC 6.2.1.5
   ATP + CoA + Succinate <=> ADP + Phosphate + Succinyl-CoA  (cytosol)
   Genes: RCA23_RS07320 and RCA23_RS07315

6. succinyl-CoA:enzyme N6-(dihydrolipoyl)lysine S-succinyltransferase (rxn01872_c0), EC 2.3.1.61
   Succinyl-CoA + Dihydrolipoamide <=> CoA + S-Succinyldihydrolipoamide  (cytosol)
   Genes: RCA23_RS07305

7. 3-Carboxy-1-hydroxypropyl-ThPP:lipoamde (rxn02376_c0), EC 1.2.4.2
   Lipoamide + 3-Carboxy-1-hydroxypropyl-ThPP <=> TPP + S-Succinyldihydrolipoamide  (cytosol)
   Genes: RCA23_RS07310

8. 2-Oxoglutarate:Thiamin diphosphate 2-oxidoreductase(decarboxylating (rxn00441_c0), EC 1.2.4.2
   2-Oxoglutarate + TPP + H+ => CO2 + 3-Carboxy-1-hydroxypropyl-ThPP  (cytosol)
   Genes: RCA23_RS07310

9. (S)-malate hydro-lyase (fumarate-forming) (rxn00799_c0), EC 4.2.1.2
   L-Malate <=> H2O + Fumarate  (cytosol)
   Genes: RCA23_RS05490

10. Isocitrate:NADP+ oxidoreductase (decarboxylating) (rxn01387_c0), EC 1.1.1.42
   NADP + Isocitrate <=> NADPH + H+ + Oxalosuccinate  (cytosol)
   Genes: RCA23_RS01520

11. oxalosuccinate carboxy-lyase (2-oxoglutarate-forming) (rxn00199_c0), EC 1.1.1.42, 4.1.1.-
   H+ + Oxalosuccinate => CO2 + 2-Oxoglutarate  (cytosol)
   Genes: RCA23_RS01520